Nitrogen metabolism in Escherichia coli P0305260 2
Subsystem of AGORA2 Escherichia coli P0305260 2, a genome-scale metabolic model of Escherichia coli P0305260 2, version 2.01. It holds 6 reactions and 3 genes.

1. carbamate hydro-lyase, EC 4.2.1.104
   Cyanate + H2O -> Carbamate  (cytosol)
   Genes: ECP03052602_RS02655
   MetaNetX MNXR17227

2. carbamate hydro-lyase, EC 4.2.1.104
   Carbamate + 2 H+ <-> CO2 + Ammonium  (cytosol)
   Genes: ECP03052602_RS02655
   MetaNetX MNXR81877

3. Cyanate C-N-lyase
   Cyanate + H+ + Bicarbonate <-> Carbamate + CO2  (cytosol)
   Genes: ECP03052602_RS02655

4. nitric oxide dioxygenase, EC 1.14.12.17
   NADH + 2 Nitric oxide + 2 O2 -> H+ + NAD+ + 2 Nitrate  (cytosol)
   Genes: 1125645.3.2838_88.peg
   MetaNetX MNXR3849

5. nitric oxide dioxygenase, EC 1.14.12.17
   NADPH + 2 Nitric oxide + 2 O2 -> H+ + NADP+ + 2 Nitrate  (cytosol)
   Genes: 1125645.3.2838_88.peg
   MetaNetX MNXR3850

6. Ureidoglycolate hydrolase, EC 3.5.3.19
   H2O + 2 H+ + (-)-Ureidoglycolate -> CO2 + glyoxylate + 2 Ammonium  (cytosol)
   Genes: ECP03052602_RS03530
   MetaNetX MNXR84388

Genes: ECP03052602_RS02655, 1125645.3.2838_88.peg, ECP03052602_RS03530